One subsystem of genome-scale metabolic model for Pseudomonas aeruginosa PAO1 (medeirosfilho1/Integration-paeruginosa), a genome-scale metabolic model of Pseudomonas aeruginosa PAO1: 28 reactions and 5 genes.

- H2O + 1,2-Dioctadecanoyl-sn-glycero-3-phosphocholine -> Choline + 1,2-dioctadecanoyl-sn-glycerol 3-phosphate in the extracellular. Phospholipase D (phosphatidylcholine, n-C18:0) (external space), encoded by pldA [PA3487]. PROTEIN_ASSOCIATION: PldA
PROTEIN_CLASS: null
SOURCE: Curation
DGR: null
DGR_ERROR: null
KEGG: null
METACYC: null
BIGG: null
IMO1056: null
KEGG_PATHWAY: null
METACYC_PATHWAY: null
MODELSEED_PATHWAY: null
REFERENCES: null
- H2O + phosphatidylethanolamine dioctadecanoyl -> Aminoethanol + 1,2-dioctadecanoyl-sn-glycerol 3-phosphate in the extracellular. Phospholipase D (phosphatidylethanolamine, n-C18:0) (external space), encoded by PA5089. PROTEIN_ASSOCIATION: PldB
PROTEIN_CLASS: null
SOURCE: Curation
DGR: null
DGR_ERROR: null
KEGG: null
METACYC: null
BIGG: null
IMO1056: null
KEGG_PATHWAY: null
METACYC_PATHWAY: null
MODELSEED_PATHWAY: null
REFERENCES: null
- H2O + 1,2-Dioctadecanoyl-sn-glycero-3-phosphocholine -> Phosphocholine + 1,2-Diacyl-sn-glycerol dioctadecanoyl in the extracellular. Phospholipase C (phosphatidylcholine, n-C18:0) (external space), encoded by (plcB [PA0026]) or (plcH [PA0844]) or (plcN [PA3319]). PROTEIN_ASSOCIATION: PlcB or PlcH or PlcN
PROTEIN_CLASS: null
SOURCE: Curation
DGR: null
DGR_ERROR: null
KEGG: null
METACYC: null
BIGG: null
IMO1056: null
KEGG_PATHWAY: null
METACYC_PATHWAY: null
MODELSEED_PATHWAY: null
REFERENCES: null
- H2O + phosphatidylethanolamine dioctadecanoyl -> Phosphoethanolamine + 1,2-Diacyl-sn-glycerol dioctadecanoyl in the extracellular. Phospholipase C (phosphatidylethanolamine, n-C18:0) (external space), encoded by plcB [PA0026]. PROTEIN_ASSOCIATION: PlcB
PROTEIN_CLASS: null
SOURCE: Curation
DGR: null
DGR_ERROR: null
KEGG: null
METACYC: null
BIGG: null
IMO1056: null
KEGG_PATHWAY: null
METACYC_PATHWAY: null
MODELSEED_PATHWAY: null
REFERENCES: null
- H2O + 1,2-Didodecanoyl-sn-glycero-3-phosphocholine -> Choline + 1,2-didodecanoyl-sn-glycerol 3-phosphate in the extracellular. Phospholipase D (phosphatidylcholine, n-C12:0) (external space), encoded by pldA [PA3487]. PROTEIN_ASSOCIATION: PldA
PROTEIN_CLASS: null
SOURCE: Curation
DGR: null
DGR_ERROR: null
KEGG: null
METACYC: null
BIGG: null
IMO1056: null
KEGG_PATHWAY: null
METACYC_PATHWAY: null
MODELSEED_PATHWAY: null
REFERENCES: null
- H2O + phosphatidylethanolamine didodecanoyl -> Aminoethanol + 1,2-didodecanoyl-sn-glycerol 3-phosphate in the extracellular. Phospholipase D (phosphatidylethanolamine, n-C12:0) (external space), encoded by PA5089. PROTEIN_ASSOCIATION: PldB
PROTEIN_CLASS: null
SOURCE: Curation
DGR: null
DGR_ERROR: null
KEGG: null
METACYC: null
BIGG: null
IMO1056: null
KEGG_PATHWAY: null
METACYC_PATHWAY: null
MODELSEED_PATHWAY: null
REFERENCES: null
- H2O + 1,2-Didodecanoyl-sn-glycero-3-phosphocholine -> Phosphocholine + 1,2-Diacyl-sn-glycerol didodecanoyl in the extracellular. Phospholipase C (phosphatidylcholine, n-C12:0) (external space), encoded by (plcB [PA0026]) or (plcH [PA0844]) or (plcN [PA3319]). PROTEIN_ASSOCIATION: PlcB or PlcH or PlcN
PROTEIN_CLASS: null
SOURCE: Curation
DGR: null
DGR_ERROR: null
KEGG: null
METACYC: null
BIGG: null
IMO1056: null
KEGG_PATHWAY: null
METACYC_PATHWAY: null
MODELSEED_PATHWAY: null
REFERENCES: null
- H2O + phosphatidylethanolamine didodecanoyl -> Phosphoethanolamine + 1,2-Diacyl-sn-glycerol didodecanoyl in the extracellular. Phospholipase C (phosphatidylethanolamine, n-C12:0) (external space), encoded by plcB [PA0026]. PROTEIN_ASSOCIATION: PlcB
PROTEIN_CLASS: null
SOURCE: Curation
DGR: null
DGR_ERROR: null
KEGG: null
METACYC: null
BIGG: null
IMO1056: null
KEGG_PATHWAY: null
METACYC_PATHWAY: null
MODELSEED_PATHWAY: null
REFERENCES: null
- H2O + 1,2-Ditetradecanoyl-sn-glycero-3-phosphocholine -> Choline + 1,2-ditetradecanoyl-sn-glycerol 3-phosphate in the extracellular. Phospholipase D (phosphatidylcholine, n-C14:0) (external space), encoded by pldA [PA3487]. PROTEIN_ASSOCIATION: PldA
PROTEIN_CLASS: null
SOURCE: Curation
DGR: null
DGR_ERROR: null
KEGG: null
METACYC: null
BIGG: null
IMO1056: null
KEGG_PATHWAY: null
METACYC_PATHWAY: null
MODELSEED_PATHWAY: null
REFERENCES: null
- H2O + phosphatidylethanolamine ditetradecanoyl -> Aminoethanol + 1,2-ditetradecanoyl-sn-glycerol 3-phosphate in the extracellular. Phospholipase D (phosphatidylethanolamine, n-C14:0) (external space), encoded by PA5089. PROTEIN_ASSOCIATION: PldB
PROTEIN_CLASS: null
SOURCE: Curation
DGR: null
DGR_ERROR: null
KEGG: null
METACYC: null
BIGG: null
IMO1056: null
KEGG_PATHWAY: null
METACYC_PATHWAY: null
MODELSEED_PATHWAY: null
REFERENCES: null
- H2O + 1,2-Ditetradecanoyl-sn-glycero-3-phosphocholine -> Phosphocholine + 1,2-Diacyl-sn-glycerol ditetradecanoyl in the extracellular. Phospholipase C (phosphatidylcholine, n-C14:0) (external space), encoded by (plcB [PA0026]) or (plcH [PA0844]) or (plcN [PA3319]). PROTEIN_ASSOCIATION: PlcB or PlcH or PlcN
PROTEIN_CLASS: null
SOURCE: Curation
DGR: null
DGR_ERROR: null
KEGG: null
METACYC: null
BIGG: null
IMO1056: null
KEGG_PATHWAY: null
METACYC_PATHWAY: null
MODELSEED_PATHWAY: null
REFERENCES: null
- H2O + phosphatidylethanolamine ditetradecanoyl -> Phosphoethanolamine + 1,2-Diacyl-sn-glycerol ditetradecanoyl in the extracellular. Phospholipase C (phosphatidylethanolamine, n-C14:0) (external space), encoded by plcB [PA0026]. PROTEIN_ASSOCIATION: PlcB
PROTEIN_CLASS: null
SOURCE: Curation
DGR: null
DGR_ERROR: null
KEGG: null
METACYC: null
BIGG: null
IMO1056: null
KEGG_PATHWAY: null
METACYC_PATHWAY: null
MODELSEED_PATHWAY: null
REFERENCES: null
- H2O + 1,2-Dihexadecanoyl-sn-glycero-3-phosphocholine -> Choline + 1,2-dihexadecanoyl-sn-glycerol 3-phosphate in the extracellular. Phospholipase D (phosphatidylcholine, n-C16:0) (external space), encoded by pldA [PA3487]. PROTEIN_ASSOCIATION: PldA
PROTEIN_CLASS: null
SOURCE: Curation
DGR: null
DGR_ERROR: null
KEGG: null
METACYC: null
BIGG: null
IMO1056: null
KEGG_PATHWAY: null
METACYC_PATHWAY: null
MODELSEED_PATHWAY: null
REFERENCES: null
- H2O + phosphatidylethanolamine dihexadecanoyl -> Aminoethanol + 1,2-dihexadecanoyl-sn-glycerol 3-phosphate in the extracellular. Phospholipase D (phosphatidylethanolamine, n-C16:0) (external space), encoded by PA5089. PROTEIN_ASSOCIATION: PldB
PROTEIN_CLASS: null
SOURCE: Curation
DGR: null
DGR_ERROR: null
KEGG: null
METACYC: null
BIGG: null
IMO1056: null
KEGG_PATHWAY: null
METACYC_PATHWAY: null
MODELSEED_PATHWAY: null
REFERENCES: null
- H2O + 1,2-Dihexadecanoyl-sn-glycero-3-phosphocholine -> Phosphocholine + 1,2-Diacyl-sn-glycerol dihexadecanoyl in the extracellular. Phospholipase C (phosphatidylcholine, n-C16:0) (external space), encoded by (plcB [PA0026]) or (plcH [PA0844]) or (plcN [PA3319]). PROTEIN_ASSOCIATION: PlcB or PlcH or PlcN
PROTEIN_CLASS: null
SOURCE: Curation
DGR: null
DGR_ERROR: null
KEGG: null
METACYC: null
BIGG: null
IMO1056: null
KEGG_PATHWAY: null
METACYC_PATHWAY: null
MODELSEED_PATHWAY: null
REFERENCES: null
- H2O + phosphatidylethanolamine dihexadecanoyl -> Phosphoethanolamine + 1,2-Diacyl-sn-glycerol dihexadecanoyl in the extracellular. Phospholipase C (phosphatidylethanolamine, n-C16:0) (external space), encoded by plcB [PA0026]. PROTEIN_ASSOCIATION: PlcB
PROTEIN_CLASS: null
SOURCE: Curation
DGR: null
DGR_ERROR: null
KEGG: null
METACYC: null
BIGG: null
IMO1056: null
KEGG_PATHWAY: null
METACYC_PATHWAY: null
MODELSEED_PATHWAY: null
REFERENCES: null
- H2O + 1,2-Ditetradec-7-enoyl-sn-glycero-3-phosphocholine -> Choline + 1,2-ditetradec-7-enoyl-sn-glycerol 3-phosphate in the extracellular. Phospholipase D (phosphatidylcholine, n-C14:1) (external space), encoded by pldA [PA3487]. PROTEIN_ASSOCIATION: PldA
PROTEIN_CLASS: null
SOURCE: Curation
DGR: null
DGR_ERROR: null
KEGG: null
METACYC: null
BIGG: null
IMO1056: null
KEGG_PATHWAY: null
METACYC_PATHWAY: null
MODELSEED_PATHWAY: null
REFERENCES: null
- H2O + phosphatidylethanolamine ditetradec-7-enoyl -> Aminoethanol + 1,2-ditetradec-7-enoyl-sn-glycerol 3-phosphate in the extracellular. Phospholipase D (phosphatidylethanolamine, n-C14:1) (external space), encoded by PA5089. PROTEIN_ASSOCIATION: PldB
PROTEIN_CLASS: null
SOURCE: Curation
DGR: null
DGR_ERROR: null
KEGG: null
METACYC: null
BIGG: null
IMO1056: null
KEGG_PATHWAY: null
METACYC_PATHWAY: null
MODELSEED_PATHWAY: null
REFERENCES: null
- H2O + 1,2-Ditetradec-7-enoyl-sn-glycero-3-phosphocholine -> Phosphocholine + 1,2-Diacyl-sn-glycerol ditetradec-7-enoyl in the extracellular. Phospholipase C (phosphatidylcholine, n-C14:1) (external space), encoded by (plcB [PA0026]) or (plcH [PA0844]) or (plcN [PA3319]). PROTEIN_ASSOCIATION: PlcB or PlcH or PlcN
PROTEIN_CLASS: null
SOURCE: Curation
DGR: null
DGR_ERROR: null
KEGG: null
METACYC: null
BIGG: null
IMO1056: null
KEGG_PATHWAY: null
METACYC_PATHWAY: null
MODELSEED_PATHWAY: null
REFERENCES: null
- H2O + phosphatidylethanolamine ditetradec-7-enoyl -> Phosphoethanolamine + 1,2-Diacyl-sn-glycerol ditetradec-7-enoyl in the extracellular. Phospholipase C (phosphatidylethanolamine, n-C14:1) (external space), encoded by plcB [PA0026]. PROTEIN_ASSOCIATION: PlcB
PROTEIN_CLASS: null
SOURCE: Curation
DGR: null
DGR_ERROR: null
KEGG: null
METACYC: null
BIGG: null
IMO1056: null
KEGG_PATHWAY: null
METACYC_PATHWAY: null
MODELSEED_PATHWAY: null
REFERENCES: null
- H2O + 1,2-Dihexadec-9-enoyl-sn-glycero-3-phosphocholine -> Choline + 1,2-dihexadec-9-enoyl-sn-glycerol 3-phosphate in the extracellular. Phospholipase D (phosphatidylcholine, n-C16:1) (external space), encoded by pldA [PA3487]. PROTEIN_ASSOCIATION: PldA
PROTEIN_CLASS: null
SOURCE: Curation
DGR: null
DGR_ERROR: null
KEGG: null
METACYC: null
BIGG: null
IMO1056: null
KEGG_PATHWAY: null
METACYC_PATHWAY: null
MODELSEED_PATHWAY: null
REFERENCES: null
- H2O + phosphatidylethanolamine dihexadec-9enoyl -> Aminoethanol + 1,2-dihexadec-9-enoyl-sn-glycerol 3-phosphate in the extracellular. Phospholipase D (phosphatidylethanolamine, n-C16:1) (external space), encoded by PA5089. PROTEIN_ASSOCIATION: PldB
PROTEIN_CLASS: null
SOURCE: Curation
DGR: null
DGR_ERROR: null
KEGG: null
METACYC: null
BIGG: null
IMO1056: null
KEGG_PATHWAY: null
METACYC_PATHWAY: null
MODELSEED_PATHWAY: null
REFERENCES: null
- H2O + 1,2-Dihexadec-9-enoyl-sn-glycero-3-phosphocholine -> Phosphocholine + 1,2-Diacyl-sn-glycerol dihexadec-9-enoyl in the extracellular. Phospholipase C (phosphatidylcholine, n-C16:1) (external space), encoded by (plcB [PA0026]) or (plcH [PA0844]) or (plcN [PA3319]). PROTEIN_ASSOCIATION: PlcB or PlcH or PlcN
PROTEIN_CLASS: null
SOURCE: Curation
DGR: null
DGR_ERROR: null
KEGG: null
METACYC: null
BIGG: null
IMO1056: null
KEGG_PATHWAY: null
METACYC_PATHWAY: null
MODELSEED_PATHWAY: null
REFERENCES: null
- H2O + phosphatidylethanolamine dihexadec-9enoyl -> Phosphoethanolamine + 1,2-Diacyl-sn-glycerol dihexadec-9-enoyl in the extracellular. Phospholipase C (phosphatidylethanolamine, n-C16:1) (external space), encoded by plcB [PA0026]. PROTEIN_ASSOCIATION: PlcB
PROTEIN_CLASS: null
SOURCE: Curation
DGR: null
DGR_ERROR: null
KEGG: null
METACYC: null
BIGG: null
IMO1056: null
KEGG_PATHWAY: null
METACYC_PATHWAY: null
MODELSEED_PATHWAY: null
REFERENCES: null
- H2O + 1,2-Dioctadec-11-enoyl-sn-glycero-3-phosphocholine -> Choline + 1,2-dioctadec-11-enoyl-sn-glycerol 3-phosphate in the extracellular. Phospholipase D (phosphatidylcholine, n-C18:1) (external space), encoded by pldA [PA3487]. PROTEIN_ASSOCIATION: PldA
PROTEIN_CLASS: null
SOURCE: Curation
DGR: null
DGR_ERROR: null
KEGG: null
METACYC: null
BIGG: null
IMO1056: null
KEGG_PATHWAY: null
METACYC_PATHWAY: null
MODELSEED_PATHWAY: null
REFERENCES: null
- H2O + phosphatidylethanolamine dioctadec-11-enoyl -> Aminoethanol + 1,2-dioctadec-11-enoyl-sn-glycerol 3-phosphate in the extracellular. Phospholipase D (phosphatidylethanolamine, n-C18:1) (external space), encoded by PA5089. PROTEIN_ASSOCIATION: PldB
PROTEIN_CLASS: null
SOURCE: Curation
DGR: null
DGR_ERROR: null
KEGG: null
METACYC: null
BIGG: null
IMO1056: null
KEGG_PATHWAY: null
METACYC_PATHWAY: null
MODELSEED_PATHWAY: null
REFERENCES: null
- H2O + 1,2-Dioctadec-11-enoyl-sn-glycero-3-phosphocholine -> Phosphocholine + 1,2-Diacyl-sn-glycerol dioctadec-11-enoyl in the extracellular. Phospholipase C (phosphatidylcholine, n-C18:1) (external space), encoded by (plcB [PA0026]) or (plcH [PA0844]) or (plcN [PA3319]). PROTEIN_ASSOCIATION: PlcB or PlcH or PlcN
PROTEIN_CLASS: null
SOURCE: Curation
DGR: null
DGR_ERROR: null
KEGG: null
METACYC: null
BIGG: null
IMO1056: null
KEGG_PATHWAY: null
METACYC_PATHWAY: null
MODELSEED_PATHWAY: null
REFERENCES: null
- H2O + phosphatidylethanolamine dioctadec-11-enoyl -> Phosphoethanolamine + 1,2-Diacyl-sn-glycerol dioctadec-11-enoyl in the extracellular. Phospholipase C (phosphatidylethanolamine, n-C18:1) (external space), encoded by plcB [PA0026]. PROTEIN_ASSOCIATION: PlcB
PROTEIN_CLASS: null
SOURCE: Curation
DGR: null
DGR_ERROR: null
KEGG: null
METACYC: null
BIGG: null
IMO1056: null
KEGG_PATHWAY: null
METACYC_PATHWAY: null
MODELSEED_PATHWAY: null
REFERENCES: null

Subsystem: Secreted phospholipase